# Cardiolipin Biosynthesis CL(i-13:0/i-13:0/i-22:0/a-17:0)[rac] (SMP0383334)

Organism: Homo sapiens
Category: Metabolic

## Reactions among these elements
1. Dihydroxyacetone phosphate + NADH => Glycerol 3-phosphate + NAD; enzyme: Glycerol-3-phosphate dehydrogenase [NAD(+)], cytoplasmic (GPD1)
2. Isotridecanoyl-CoA + Glycerol 3-phosphate => Coenzyme A + LysoPA(i-13:0/0:0); enzyme: Glycerol-3-phosphate acyltransferase (GPAM)
3. LysoPA(i-13:0/0:0) + Isotridecanoyl-CoA => PA(i-13:0/i-13:0) + Coenzyme A; enzyme: 1-Acyl-sn-glycerol-3-phosphate acyltransferase epsilon (AGPAT5)
4. Cytidine triphosphate + PA(i-13:0/i-13:0) => Pyrophosphate + CDP-DG(i-13:0/i-13:0); enzyme: Phosphatidate cytidylyltransferase 2 (CDS2)
5. CDP-DG(i-13:0/i-13:0) + Glycerol 3-phosphate => PGP(i-13:0/i-13:0) + Cytidine monophosphate; enzyme: CDP-diacylglycerol--glycerol-3-phosphate 3-phosphatidyltransferase, mitochondrial (PGS1)

## Proteins
Glycerol-3-phosphate dehydrogenase [NAD(+)], cytoplasmic (GPD1, P21695); 1-Acyl-sn-glycerol-3-phosphate acyltransferase epsilon (AGPAT5, Q9NUQ2); Phosphatidate cytidylyltransferase 2 (CDS2, O95674); CDP-diacylglycerol--glycerol-3-phosphate 3-phosphatidyltransferase, mitochondrial (PGS1, Q32NB8); Phosphatidylglycerophosphatase and protein-tyrosine phosphatase 1 (PTPMT1, Q8WUK0); Cardiolipin synthase (CRLS1, Q9UJA2); Glycerol-3-phosphate acyltransferase

## Genes in the diagram
GPAM

## Metabolites
CDP-DG(i-13:0/i-13:0); CDP-DG(i-22:0/a-17:0); Coenzyme A; Cytidine monophosphate; Cytidine triphosphate; Dihydroxyacetone phosphate; Glycerol 3-phosphate; Hydrogen Ion; Isotridecanoyl-CoA; LysoPA(i-13:0/0:0); NAD; NADH; PA(i-13:0/i-13:0); PG(16:0/16:0); PGP(i-13:0/i-13:0); Phosphate; Pyrophosphate; Water

## Summary
Cardiolipin (CL) is an important component of the inner mitochondrial membrane where it constitutes about 20% of the total lipid composition. It is essential for the optimal function of numerous enzymes that are involved in mitochondrial energy metabolism (Wikipedia). Cardiolipin biosynthesis occurs mainly in the mitochondria, but there also exists an alternative synthesis route for CDP-diacylglycerol that takes place in the endoplasmic reticulum. This second route may supplement this pathway. All membrane-localized enzymes are coloured dark green in the image. First, dihydroxyacetone phosphate (or glycerone phosphate) from glycolysis is used by the cytosolic enzyme glycerol-3-phosphate dehydrogenase [NAD(+)] to synthesize sn-glycerol 3-phosphate. Second, the mitochondrial outer membrane enzyme glycerol-3-phosphate acyltransferase esterifies an acyl-group to the sn-1 position of sn-glycerol 3-phosphate to form 1-acyl-sn-glycerol 3-phosphate (lysophosphatidic acid or LPA). Third, the enzyme 1-acyl-sn-glycerol-3-phosphate acyltransferase converts LPA into phosphatidic acid (PA or 1,2-diacyl-sn-glycerol 3-phosphate) by esterifying an acyl-group to the sn-2 position of the glycerol backbone. PA is then transferred to the inner mitochondrial membrane to continue cardiolipin synthesis. Fourth, magnesium-dependent phosphatidate cytidylyltransferase catalyzes the conversion of PA into CDP-diacylglycerol. Fifth, CDP-diacylglycerol--glycerol-3-phosphate 3-phosphatidyltransferase synthesizes phosphatidylglycerophosphate (PGP). Sixth, phosphatidylglycerophosphatase and protein-tyrosine phosphatase dephosphorylates PGP to form phosphatidylglycerol (PG). Last, cardiolipin synthase catalyzes the synthesis of cardiolipin by transferring a phosphatidyl group from a second CDP-diacylglycerol to PG. It requires a divalent metal cation cofactor.

## References
PMID 16678169, PMID 21173190, PMID 22409430, PMID 16460752, PMID 24549054, PMID 7772607, PMID 14702039, PMID 17974005